AGORA2 Escherichia coli 1 2264: Benzoate degradation
Organism: Escherichia coli 1 2264
3 reactions and 2 genes.

1. 3-oxoadipyl-CoA thiolase, EC 2.3.1.174
   CoA + 3-Oxoadipyl-CoA → Acetyl-CoA + Succinyl-CoA  (cytosol)

2. 1,2-dihydrodihydroxybenzoate dehydrogenase, EC 1.3.1.25
   cis-1,2-dihydroxycyclohexa-3,5-diene-1-carboxylate + NAD+ → Catechol + CO2 + H+ + NADH  (cytosol)
   Genes: WP_000347640.1

3. benzoylformate carboxy-lyase
   Benzoylformate + H+ ⇌ Benzaldehyde + CO2  (cytosol)
   Genes: EC12264_RS06765

Genes: WP_000347640.1, EC12264_RS06765